Pathway: Butanoate metabolism - Roseateles sp. L2-2
KEGG pathway rog00650
Organism: Roseateles sp. L2-2 (Prokaryotes > Bacteria > Betaproteobacteria > Roseateles)
Derived from the reference map by orthology, which does not show that the pathway is active here.
Only part of this genome's gene assignments is listed here.
Class: Metabolism > Carbohydrate metabolism

Reactions:
  Succinate <=> Fumarate. Quinone + Succinate <=> Hydroquinone + Fumarate (R02164, EC 1.3.5.1). Catalysed by succinate dehydrogenase flavoprotein subunit: sdhA (ACQZ13_18410); succinate dehydrogenase membrane anchor subunit: sdhD (ACQZ13_18415).
  (R)-Malate <=> Pyruvate. (R)-Malate + NAD+ <=> Pyruvate + CO2 + NADH + H+ (R00215, EC 1.1.1.83). Catalysed by tartrate dehydrogenase/decarboxylase / D-malate dehydrogenase: ACQZ13_06245.
  Pyruvate => (S)-2-Acetolactate. (S)-2-Acetolactate + CO2 <=> 2 Pyruvate (R00226, EC 2.2.1.6). Catalysed by acetolactate synthase I/III small subunit: ilvN (ACQZ13_09515).
  Butanoyl-CoA => Crotonoyl-CoA. Butanoyl-CoA + FAD <=> FADH2 + Crotonoyl-CoA (R01175, EC 1.3.8.1). Catalysed by butyryl-CoA dehydrogenase: ACQZ13_05245.
